Cardiolipin Biosynthesis CL(20:3(11Z,14Z,17Z)/22:5(7Z,10Z,13Z,16Z,19Z)/14:0/14:0) (SMP0538784)

Organism: Bos taurus
Category: Metabolite Pathway / Metabolic
Propagated by homology from SMP0356104

Description:
Cardiolipin (CL) is an important component of the inner mitochondrial membrane where it constitutes about 20% of the total lipid composition. It is essential for the optimal function of numerous enzymes that are involved in mitochondrial energy metabolism (Wikipedia). Cardiolipin biosynthesis occurs mainly in the mitochondria, but there also exists an alternative synthesis route for CDP-diacylglycerol that takes place in the endoplasmic reticulum. This second route may supplement this pathway. All membrane-localized enzymes are coloured dark green in the image. First, dihydroxyacetone phosphate (or glycerone phosphate) from glycolysis is used by the cytosolic enzyme glycerol-3-phosphate dehydrogenase [NAD(+)] to synthesize sn-glycerol 3-phosphate. Second, the mitochondrial outer membrane enzyme glycerol-3-phosphate acyltransferase esterifies an acyl-group to the sn-1 position of sn-glycerol 3-phosphate to form 1-acyl-sn-glycerol 3-phosphate (lysophosphatidic acid or LPA). Third, the enzyme 1-acyl-sn-glycerol-3-phosphate acyltransferase converts LPA into phosphatidic acid (PA or 1,2-diacyl-sn-glycerol 3-phosphate) by esterifying an acyl-group to the sn-2 position of the glycerol backbone. PA is then transferred to the inner mitochondrial membrane to continue cardiolipin synthesis. Fourth, magnesium-dependent phosphatidate cytidylyltransferase catalyzes the conversion of PA into CDP-diacylglycerol. Fifth, CDP-diacylglycerol--glycerol-3-phosphate 3-phosphatidyltransferase synthesizes phosphatidylglycerophosphate (PGP). Sixth, phosphatidylglycerophosphatase and protein-tyrosine phosphatase dephosphorylates PGP to form phosphatidylglycerol (PG). Last, cardiolipin synthase catalyzes the synthesis of cardiolipin by transferring a phosphatidyl group from a second CDP-diacylglycerol to PG. It requires a divalent metal cation cofactor.

Proteins:
Glycerol-3-phosphate dehydrogenase [NAD(+)], cytoplasmic (GPD1, Q5EA88); Glycerol-3-phosphate dehydrogenase [NAD(+)], cytoplasmic (GPD1, Q2HJE6); Glycerol-3-phosphate acyltransferase

Genes in the diagram:
GPAM

Metabolites:
Coenzyme A; Dihydroxyacetone phosphate; Eicosatrienoyl-CoA; Glycerol 3-phosphate; Hydrogen Ion; NAD; NADH

Reactions among these elements:
1. Dihydroxyacetone phosphate + NADH => Glycerol 3-phosphate + NAD; catalysed by Glycerol-3-phosphate dehydrogenase [NAD(+)], cytoplasmic (GPD1)

References:
PMID 16305752, PMID 16276094